KBase model GCF_000982715.1: Methane metabolism
Organism: Rhodococcus aetherivorans
3 reactions and 3 genes.
The model file names no subsystems; reactions are grouped by the subsystem or pathway that their identifiers have in BiGG, VMH, KEGG or MetaCyc, so a group may be only a fragment of its pathway.

1. ATP:D-fructose-6-phosphate 1-phosphotransferase, EC 2.7.1.11
   ATP + D-fructose-6-phosphate <=> ADP + H+ + D-fructose-1,6-bisphosphate  (cytosol)
   Genes: AAT18_RS16355

2. D-Fructose-1,6-bisphosphate 1-phosphohydrolase, EC 3.1.3.11
   H2O + D-fructose-1,6-bisphosphate => Phosphate + D-fructose-6-phosphate  (cytosol)
   Genes: AAT18_RS07785

3. D-fructose-1,6-bisphosphate D-glyceraldehyde-3-phosphate-lyase (glycerone-phosphate-forming), EC 4.1.2.13
   D-fructose-1,6-bisphosphate <=> Glycerone-phosphate + Glyceraldehyde3-phosphate  (cytosol)
   Genes: AAT18_RS20460